# Other glycan degradation - Arthrobacter sp. FB24
KEGG pathway art00511
Organism: Arthrobacter sp. FB24 (Prokaryotes > Bacteria > Actinomycetota > Arthrobacter)
Derived from the reference map by orthology, which does not show that the pathway is active here.
Class: Metabolism > Glycan biosynthesis and metabolism

## Genes
  Arth_0189: Exo-alpha-sialidase [K01186; EC 3.2.1.18]
  Arth_0543: Exo-alpha-sialidase [K01186; EC 3.2.1.18]
  Arth_3917: glycoside hydrolase family 2, TIM barrel [K01190; EC 3.2.1.23]
  Arth_0803: glycoside hydrolase, family 38 [K01191; EC 3.2.1.24]
